AGORA2 Streptococcus pneumoniae 2070425: Glycine, serine, alanine, and threonine metabolism
Organism: Streptococcus pneumoniae 2070425
12 reactions and 10 genes.

- L-aspartate + ATP → 4-Phospho-L-aspartate + ADP in the cytosol. aspartate kinase, irreversible, encoded by 914133.3.371.peg.
- L-Aspartate 4-semialdehyde + NADP+ + phosphate ⇌ 4-Phospho-L-aspartate + H+ + NADPH in the cytosol. aspartate-semialdehyde dehydrogenase (EC 1.2.1.11), encoded by 914133.3.916_2.peg. MetaNetX MNXR832.
- Choline sulfate + H2O → Choline + H+ + sulfate in the cytosol. Choline sulfate sulfohydrolase (EC 3.1.6.6), encoded by AMCSP05_RS11335. MetaNetX MNXR1156.
- L-homoserine + NAD+ ⇌ L-Aspartate 4-semialdehyde + H+ + NADH in the cytosol. homoserine dehydrogenase (NADH) (EC 1.1.1.3), encoded by 914133.3.1256.peg. MetaNetX MNXR3044.
- L-homoserine + NADP+ ⇌ L-Aspartate 4-semialdehyde + H+ + NADPH in the cytosol. homoserine dehydrogenase (NADPH) (EC 1.1.1.3), encoded by 914133.3.1256.peg. MetaNetX MNXR3045.
- ATP + L-homoserine → ADP + H+ + O-phosphonato-L-homoserine(2-) in the cytosol. homoserine kinase (EC 2.7.1.39), encoded by 914133.3.1255_6.peg. Rhea 13988; KEGG R01771; MetaNetX MNXR100737.
- H2O + O-phosphonato-L-homoserine(2-) → phosphate + L-threonine in the cytosol. Threonine Synthase (EC 4.2.3.1), encoded by 914133.3.2027.peg. KEGG R01466; MetaNetX MNXR104846.
- L-threonine → 2-Oxobutanoate + Ammonium in the cytosol. L-Threonine Deaminase (EC 4.3.1.19), encoded by 914133.3.405_3.peg. KEGG R00996; MetaNetX MNXR104714.
- 3-Phospho-D-glycerate + NAD+ ⇌ 3-phosphonatooxypyruvate(3-) + H+ + NADH in the cytosol. 3-Phospho-D-glycerateNAD+ 2-oxidoreductase (EC 1.1.1.95), no gene assigned. MetaNetX MNXR4184.
- 3-phosphonatooxypyruvate(3-) + L-glutamate → 2-Oxoglutarate + O-Phospho-L-serine in the cytosol. Phosphoserine Transaminase (EC 2.6.1.52), no gene assigned. Rhea 14332; KEGG R04173; MetaNetX MNXR103225.
- H2O + O-Phospho-L-serine → phosphate + L-serine in the cytosol. Phosphoserine Phosphatase (L-Serine) (EC 3.1.3.3), encoded by 914133.3.1051_4.peg or 914133.3.1052_4.peg. Rhea 21211; KEGG R00582; MetaNetX MNXR103260.
- L-serine + 5,6,7,8-Tetrahydrofolate ⇌ Glycine + H2O + 5,10-Methylenetetrahydrofolate in the cytosol. Glycine Hydroxymethyltransferase, Reversible (EC 2.1.2.1), encoded by 914133.3.925.peg. Rhea 15484; KEGG R00945; MetaNetX MNXR100142.

Genes: 914133.3.916_2.peg, 914133.3.371.peg, AMCSP05_RS11335, 914133.3.925.peg, 914133.3.1256.peg, 914133.3.1255_6.peg, 914133.3.1051_4.peg, 914133.3.1052_4.peg, 914133.3.405_3.peg, 914133.3.2027.peg